One subsystem of AGORA2 Escherichia coli O26 H11 str CVM10224, a genome-scale metabolic model of Escherichia coli O26 H11 str CVM10224, version 2.01: 7 reactions and 7 genes.

reaction | equation | compartment | EC | gene rule | PMID
(S)-3-Hydroxybutanoyl-coa[c] 3-epimerase | (S)-3-hydroxybutanoyl-CoA(4-) <-> (R)-3-hydroxybutanoyl-CoA(4-) | cytosol | 5.1.2.3 | BC18_RS13835 or BC18_RS16355 | -
(R)-3-Hydroxybutanoate:NAD+ oxidoreductase | (R)-3-hydroxybutyrate + NAD+ <-> Acetoacetate + H+ + NADH | cytosol | 1.1.1.30 | BC18_RS07050 | -
glutaryl-CoA dehydrogenase | FAD + glutaryl-CoA(5-) + H+ -> crotonoyl-CoA(4-) + CO2 + FADH2 | cytosol | 1.3.8.6 | - | -
acyl-CoA dehydrogenase (butanoyl-CoA) | crotonoyl-CoA(4-) + H+ + NADH <-> Butanoyl-CoA + NAD+ | cytosol | 1.3.8.1 | BC18_RS04415 | -
malate decarboxylating oxidoreductase (decarboxylating) | D-Malate + NAD+ -> CO2 + NADH + Pyruvate | cytosol | 1.1.1.83 | BC18_RS05605 and BC18_RS05605 | -
succinate-semialdehyde dehydrogenase (NAD), reversible | H2O + NAD+ + Succinic semialdehyde <-> 2 H+ + NADH + Succinate | cytosol | 1.2.1.16, 1.2.1.24 | BC18_RS12230 | -
succinate-semialdehyde dehydrogenase (NADP), reversible | H2O + NADP+ + Succinic semialdehyde <-> 2 H+ + NADPH + Succinate | cytosol | 1.2.1.16 | BC18_RS24620 | -

Subsystem: Butanoate metabolism